Pathway: Biosynthesis of secondary metabolites - Lancefieldella parvula
KEGG pathway apv01110
Organism: Lancefieldella parvula (Prokaryotes > Bacteria > Actinomycetota > Lancefieldella)
The steps and any description are KEGG's general ones. This genome's genes are matched to them by orthology.
Class: Pathway map

## Threonine biosynthesis, aspartate => homoserine => threonine (module M00018, complete in this genome)
1. L-Aspartate <=> 4-Phospho-L-aspartate. ATP + L-Aspartate <=> ADP + 4-Phospho-L-aspartate (R00480, EC 2.7.2.4). Catalysed by aspartate kinase: Apar_0541.
2. 4-Phospho-L-aspartate <=> L-Aspartate 4-semialdehyde. L-Aspartate 4-semialdehyde + Orthophosphate + NADP+ <=> 4-Phospho-L-aspartate + NADPH + H+ (R02291, EC 1.2.1.11). Catalysed by aspartate-semialdehyde dehydrogenase: Apar_0542.
3. L-Aspartate 4-semialdehyde <=> L-Homoserine. L-Homoserine + NAD+ <=> L-Aspartate 4-semialdehyde + NADH + H+ (R01773, EC 1.1.1.3). Catalysed by homoserine dehydrogenase: Apar_0540. Alternatively: L-Homoserine + NADP+ <=> L-Aspartate 4-semialdehyde + NADPH + H+ (R01775, EC 1.1.1.3). Catalysed by homoserine dehydrogenase: Apar_0540.
4. L-Homoserine <=> O-Phospho-L-homoserine. ATP + L-Homoserine <=> ADP + O-Phospho-L-homoserine (R01771, EC 2.7.1.39). Catalysed by homoserine kinase: Apar_0538.
5. O-Phospho-L-homoserine <=> L-Threonine. O-Phospho-L-homoserine + H2O <=> L-Threonine + Orthophosphate (R01466, EC 4.2.3.1). Catalysed by threonine synthase: Apar_0539.

## dTDP-L-Rha biosynthesis, Glc-1P => dTDP-L-Rha (module M00793, complete in this genome)
1. D-Glucose 1-phosphate <=> dTDP-glucose. dTTP + D-Glucose 1-phosphate <=> Diphosphate + dTDP-glucose (R02328, EC 2.7.7.24). Catalysed by glucose-1-phosphate thymidylyltransferase: Apar_1007.
2. dTDP-glucose <=> dTDP-4-oxo-6-deoxy-D-glucose. dTDP-glucose <=> dTDP-4-oxo-6-deoxy-D-glucose + H2O (R06513, EC 4.2.1.46). Catalysed by dTDP-glucose 4,6-dehydratase: Apar_1005.
3. dTDP-4-oxo-6-deoxy-D-glucose <=> dTDP-4-dehydro-beta-L-rhamnose (R06514, EC 5.1.3.13). Catalysed by dTDP-4-dehydrorhamnose 3,5-epimerase: Apar_0996.
4. dTDP-4-dehydro-beta-L-rhamnose <=> dTDP-L-rhamnose. dTDP-L-rhamnose + NADP+ <=> dTDP-4-dehydro-beta-L-rhamnose + NADPH + H+ (R02777, EC 1.1.1.133). Catalysed by dTDP-4-dehydrorhamnose reductase: Apar_1006.

## C5 isoprenoid biosynthesis, non-mevalonate pathway (module M00096, partly present)
1. D-Glyceraldehyde 3-phosphate + Pyruvate <=> 1-Deoxy-D-xylulose 5-phosphate. Pyruvate + D-Glyceraldehyde 3-phosphate <=> 1-Deoxy-D-xylulose 5-phosphate + CO2 (R05636, EC 2.2.1.7). Catalysed by 1-deoxy-D-xylulose-5-phosphate synthase: Apar_0060.
2. 1-Deoxy-D-xylulose 5-phosphate <=> 2-C-Methyl-D-erythritol 4-phosphate. 2-C-Methyl-D-erythritol 4-phosphate + NADP+ <=> 1-Deoxy-D-xylulose 5-phosphate + NADPH + H+ (R05688, EC 1.1.1.267). Catalysed by 1-deoxy-D-xylulose-5-phosphate reductoisomerase: Apar_0711.
3. 2-C-Methyl-D-erythritol 4-phosphate <=> 4-(Cytidine 5'-diphospho)-2-C-methyl-D-erythritol. 2-C-Methyl-D-erythritol 4-phosphate + CTP <=> 4-(Cytidine 5'-diphospho)-2-C-methyl-D-erythritol + Diphosphate (R05633, EC 2.7.7.60). Catalysed by 2-C-methyl-D-erythritol 4-phosphate cytidylyltransferase: Apar_1184.
4. 4-(Cytidine 5'-diphospho)-2-C-methyl-D-erythritol <=> 2-Phospho-4-(cytidine 5'-diphospho)-2-C-methyl-D-erythritol. 4-(Cytidine 5'-diphospho)-2-C-methyl-D-erythritol + ATP <=> 2-Phospho-4-(cytidine 5'-diphospho)-2-C-methyl-D-erythritol + ADP (R05634, EC 2.7.1.148). Catalysed by 4-diphosphocytidyl-2-C-methyl-D-erythritol kinase: Apar_0169.
5. 2-Phospho-4-(cytidine 5'-diphospho)-2-C-methyl-D-erythritol <=> 2-C-Methyl-D-erythritol 2,4-cyclodiphosphate. 2-Phospho-4-(cytidine 5'-diphospho)-2-C-methyl-D-erythritol <=> 2-C-Methyl-D-erythritol 2,4-cyclodiphosphate + CMP (R05637, EC 4.6.1.12). Catalysed by 2-C-methyl-D-erythritol 2,4-cyclodiphosphate synthase: Apar_1183.
6. 2-C-Methyl-D-erythritol 2,4-cyclodiphosphate <=> 1-Hydroxy-2-methyl-2-butenyl 4-diphosphate. 2-C-Methyl-D-erythritol 2,4-cyclodiphosphate + 2 Reduced ferredoxin <=> 1-Hydroxy-2-methyl-2-butenyl 4-diphosphate + H2O + 2 Oxidized ferredoxin (R08689, EC 1.17.7.1). Catalysed by (E)-4-hydroxy-3-methylbut-2-enyl-diphosphate synthase: Apar_0713. Alternatively: 1-Hydroxy-2-methyl-2-butenyl 4-diphosphate + H2O + Oxidized flavodoxin <=> 2-C-Methyl-D-erythritol 2,4-cyclodiphosphate + Reduced flavodoxin (R10859, EC 1.17.7.3). Catalysed by (E)-4-hydroxy-3-methylbut-2-enyl-diphosphate synthase: Apar_0713.
7. 1-Hydroxy-2-methyl-2-butenyl 4-diphosphate <=> Isopentenyl diphosphate. 1-Hydroxy-2-methyl-2-butenyl 4-diphosphate + 2 Reduced ferredoxin + 2 H+ <=> Isopentenyl diphosphate + 2 Oxidized ferredoxin + H2O (R05884, EC 1.17.7.4). Catalysed by 4-hydroxy-3-methylbut-2-en-1-yl diphosphate reductase: Apar_0726.
8. Isopentenyl diphosphate <=> Dimethylallyl diphosphate. Reaction R01123. No gene is listed for this step.

## Lysine biosynthesis, DAP aminotransferase pathway, aspartate => lysine (module M00527, partly present)
1. L-Aspartate <=> 4-Phospho-L-aspartate. Reaction R00480 (Apar_0541), as in step 1 of module M00018.
2. 4-Phospho-L-aspartate <=> L-Aspartate 4-semialdehyde. Reaction R02291 (Apar_0542), as in step 2 of module M00018.
3. L-Aspartate 4-semialdehyde <=> (2S,4S)-4-Hydroxy-2,3,4,5-tetrahydrodipicolinate. L-Aspartate 4-semialdehyde + Pyruvate <=> (2S,4S)-4-Hydroxy-2,3,4,5-tetrahydrodipicolinate + H2O (R10147, EC 4.3.3.7). Catalysed by 4-hydroxy-tetrahydrodipicolinate synthase: Apar_0515, Apar_0929, Apar_1281.
4. (2S,4S)-4-Hydroxy-2,3,4,5-tetrahydrodipicolinate <=> 2,3,4,5-Tetrahydrodipicolinate. 2,3,4,5-Tetrahydrodipicolinate + NAD+ + H2O <=> (2S,4S)-4-Hydroxy-2,3,4,5-tetrahydrodipicolinate + NADH + H+ (R04198, EC 1.17.1.8). Catalysed by 4-hydroxy-tetrahydrodipicolinate reductase: Apar_0516. Alternatively: 2,3,4,5-Tetrahydrodipicolinate + NADP+ + H2O <=> (2S,4S)-4-Hydroxy-2,3,4,5-tetrahydrodipicolinate + NADPH + H+ (R04199, EC 1.17.1.8). Catalysed by 4-hydroxy-tetrahydrodipicolinate reductase: Apar_0516.
5. 2,3,4,5-Tetrahydrodipicolinate <=> LL-2,6-Diaminoheptanedioate. Reaction R07613. No gene is listed for this step.
6. LL-2,6-Diaminoheptanedioate <=> meso-2,6-Diaminoheptanedioate. Reaction R02735. No gene is listed for this step.
7. meso-2,6-Diaminoheptanedioate <=> L-Lysine. meso-2,6-Diaminoheptanedioate <=> L-Lysine + CO2 (R00451, EC 4.1.1.20). Catalysed by diaminopimelate decarboxylase: Apar_0514.

## Shikimate pathway, phosphoenolpyruvate + erythrose-4P => chorismate (module M00022, partly present)
1. Phosphoenolpyruvate + D-Erythrose 4-phosphate <=> 2-Dehydro-3-deoxy-D-arabino-heptonate 7-phosphate. Reaction R01826. No gene is listed for this step.
2. 2-Dehydro-3-deoxy-D-arabino-heptonate 7-phosphate <=> 3-Dehydroquinate. 2-Dehydro-3-deoxy-D-arabino-heptonate 7-phosphate <=> 3-Dehydroquinate + Orthophosphate (R03083, EC 4.2.3.4). Catalysed by 3-dehydroquinate synthase: Apar_0665.
3. 3-Dehydroquinate <=> 3-Dehydroshikimate. 3-Dehydroquinate <=> 3-Dehydroshikimate + H2O (R03084, EC 4.2.1.10). Catalysed by 3-dehydroquinate dehydratase II: Apar_0659.
4. 3-Dehydroshikimate <=> Shikimate. Reaction R02413. No gene is listed for this step.
5. Shikimate <=> Shikimate 3-phosphate. ATP + Shikimate <=> ADP + Shikimate 3-phosphate (R02412, EC 2.7.1.71). Catalysed by shikimate kinase: Apar_0461.
6. Shikimate 3-phosphate <=> 5-O-(1-Carboxyvinyl)-3-phosphoshikimate. Phosphoenolpyruvate + Shikimate 3-phosphate <=> Orthophosphate + 5-O-(1-Carboxyvinyl)-3-phosphoshikimate (R03460, EC 2.5.1.19). Catalysed by 3-phosphoshikimate 1-carboxyvinyltransferase: Apar_0663.
7. 5-O-(1-Carboxyvinyl)-3-phosphoshikimate <=> Chorismate. 5-O-(1-Carboxyvinyl)-3-phosphoshikimate <=> Chorismate + Orthophosphate (R01714, EC 4.2.3.5). Catalysed by chorismate synthase: Apar_0662.

## C10-C20 isoprenoid biosynthesis, bacteria (module M00364, partly present)
1. Dimethylallyl diphosphate + Isopentenyl diphosphate <=> Geranyl diphosphate. Dimethylallyl diphosphate + Isopentenyl diphosphate <=> Diphosphate + Geranyl diphosphate (R01658, EC 2.5.1.1). Catalysed by geranylgeranyl diphosphate synthase, type I: Apar_0345.
2. Geranyl diphosphate + Isopentenyl diphosphate <=> trans,trans-Farnesyl diphosphate. Geranyl diphosphate + Isopentenyl diphosphate <=> Diphosphate + trans,trans-Farnesyl diphosphate (R02003, EC 2.5.1.10). Catalysed by geranylgeranyl diphosphate synthase, type I: Apar_0345.
3. trans,trans-Farnesyl diphosphate + Isopentenyl diphosphate <=> Geranylgeranyl diphosphate. trans,trans-Farnesyl diphosphate + Isopentenyl diphosphate <=> Diphosphate + Geranylgeranyl diphosphate (R02061, EC 2.5.1.29). Catalysed by geranylgeranyl diphosphate synthase, type I: Apar_0345.

## Trehalose biosynthesis, D-glucose-1P => trehalose (module M00565, partly present)
1. D-Glucose 1-phosphate <=> ADP-glucose. ATP + D-Glucose 1-phosphate <=> Diphosphate + ADP-glucose (R00948, EC 2.7.7.27). Catalysed by glucose-1-phosphate adenylyltransferase: Apar_1048, Apar_1049.
2. ADP-glucose <=> Amylose. ADP-glucose + Amylose <=> ADP + Amylose (R02421, EC 2.4.1.21). Catalysed by starch synthase: Apar_1047.
3. Amylose <=> Starch (R02110, EC 2.4.1.18). Catalysed by 1,4-alpha-glucan branching enzyme: Apar_1051.
4. Starch <=> Maltodextrin. Reaction R11261. No gene is listed for this step.
5. Maltodextrin <=> 1-alpha-D-[(1->4)-alpha-D-Glucosyl](n-1)-alpha-D-glucopyranoside. Reaction R01824. No gene is listed for this step.
6. 1-alpha-D-[(1->4)-alpha-D-Glucosyl](n-1)-alpha-D-glucopyranoside <=> alpha,alpha-Trehalose. Reaction R11256. No gene is listed for this step.

## Further reactions
  3-Methyl-2-oxobutanoic acid <=> L-Valine. L-Valine + 2-Oxoglutarate <=> 3-Methyl-2-oxobutanoic acid + L-Glutamate (R01214, EC 2.6.1.42). Catalysed by branched-chain amino acid aminotransferase: Apar_1071.
  (S)-3-Methyl-2-oxopentanoic acid <=> L-Isoleucine. L-Isoleucine + 2-Oxoglutarate <=> (S)-3-Methyl-2-oxopentanoic acid + L-Glutamate (R02199, EC 2.6.1.42). Catalysed by branched-chain amino acid aminotransferase: Apar_1071.
  L-Glutamate <=> L-Glutamyl-tRNA(Glu). tRNA(Glu) + L-Glutamate + ATP <=> L-Glutamyl-tRNA(Glu) + Diphosphate + AMP (R05578, EC 6.1.1.17). Catalysed by glutamyl-tRNA synthetase: Apar_0504, Apar_1332.
  2-Phosphoglycolate <=> Glycolate. 2-Phosphoglycolate + H2O <=> Glycolate + Orthophosphate (R01334, EC 3.1.3.18). Catalysed by phosphoglycolate phosphatase: Apar_0414, Apar_0886.
  Glyoxylate + L-Glutamate <=> 2-Oxoglutarate + Glycine. Glycine + 2-Oxoglutarate <=> Glyoxylate + L-Glutamate (R00372, EC 2.6.1.-). Catalysed by 2-aminoadipate transaminase: Apar_0318.
  Riboflavin <=> FMN. ATP + Riboflavin <=> ADP + FMN (R00549, EC 2.7.1.26). Catalysed by riboflavin kinase / FMN adenylyltransferase: Apar_0826.
  FMN <=> FAD. ATP + FMN <=> Diphosphate + FAD (R00161, EC 2.7.7.2). Catalysed by riboflavin kinase / FMN adenylyltransferase: Apar_0826.
  D-Fructose 6-phosphate <=> D-Mannose 6-phosphate. D-Mannose 6-phosphate <=> D-Fructose 6-phosphate (R00772, EC 5.3.1.8). Catalysed by mannose-6-phosphate isomerase: Apar_0314.
  Anthraniloyl-CoA <=> 2-Methylquinolin-4-ol. Anthraniloyl-CoA + 2 Malonyl-CoA <=> 2-Methylquinolin-4-ol + 3 CO2 + 3 CoA (R12049, EC 2.3.1.-). Catalysed by acyl carrier protein: Apar_0853.
  L-Methionine <=> S-Adenosyl-L-methionine. Orthophosphate + Diphosphate + S-Adenosyl-L-methionine <=> ATP + L-Methionine + H2O (R00177, EC 2.5.1.6). Catalysed by S-adenosylmethionine synthetase: Apar_0501.
  Ammonia <=> L-Glutamine. ATP + L-Glutamate + Ammonia <=> ADP + Orthophosphate + L-Glutamine (R00253, EC 6.3.1.2). Catalysed by glutamine synthetase: Apar_0428, Apar_1105.
  L-Glutamine <=> Carbamoyl phosphate. 2 ATP + L-Glutamine + HCO3- + H2O <=> 2 ADP + Orthophosphate + L-Glutamate + Carbamoyl phosphate (R00575, EC 6.3.5.5). Catalysed by carbamoyl-phosphate synthase large subunit: Apar_0613; carbamoyl-phosphate synthase small subunit: Apar_0612.
  (R)-Pantoate + beta-Alanine <=> Pantothenate. ATP + (R)-Pantoate + beta-Alanine <=> AMP + Diphosphate + Pantothenate (R02473, EC 6.3.2.1). Catalysed by pantoate ligase / CMP/dCMP kinase: Apar_0725.
  Chorismate <=> Prephenate (R01715, EC 5.4.99.5). Catalysed by chorismate mutase: Apar_0661.
  Phenylpyruvate <=> L-Phenylalanine. L-Phenylalanine + 2-Oxoglutarate <=> Phenylpyruvate + L-Glutamate (R00694, EC 2.6.1.1). Catalysed by aspartate aminotransferase: Apar_0108.
  trans,trans-Farnesyl diphosphate <=> di-trans,poly-cis-Undecaprenyl diphosphate. trans,trans-Farnesyl diphosphate + 8 Isopentenyl diphosphate <=> di-trans,poly-cis-Undecaprenyl diphosphate + 8 Diphosphate (R06447, EC 2.5.1.31). Catalysed by undecaprenyl diphosphate synthase: Apar_0709.
  L-Aspartate <=> Oxaloacetate. L-Aspartate + 2-Oxoglutarate <=> Oxaloacetate + L-Glutamate (R00355, EC 2.6.1.1). Catalysed by aspartate aminotransferase: Apar_0108.
  Pyruvate <=> Phosphoenolpyruvate. ATP + Pyruvate <=> ADP + Phosphoenolpyruvate (R00200, EC 2.7.1.40). Catalysed by pyruvate kinase: Apar_1040.
  Pyruvate <=> Acetyl-CoA. 2 Reduced ferredoxin + Acetyl-CoA + CO2 + 2 H+ <=> 2 Oxidized ferredoxin + Pyruvate + CoA (R01196, EC 1.2.7.1). Catalysed by pyruvate-ferredoxin/flavodoxin oxidoreductase: Apar_1328.
  L-Tyrosine <=> 3-(4-Hydroxyphenyl)pyruvate. L-Tyrosine + 2-Oxoglutarate <=> 3-(4-Hydroxyphenyl)pyruvate + L-Glutamate (R00734, EC 2.6.1.1). Catalysed by aspartate aminotransferase: Apar_0108.
  Dimethylallyl diphosphate <=> tRNA containing 6-isopentenyladenosine. Dimethylallyl diphosphate + tRNA adenine <=> Diphosphate + tRNA containing 6-isopentenyladenosine (R01122, EC 2.5.1.75). Catalysed by tRNA dimethylallyltransferase: Apar_0773.
  Dimethylallyl diphosphate <=> 1-Hydroxy-2-methyl-2-butenyl 4-diphosphate. Dimethylallyl diphosphate + 2 Oxidized ferredoxin + H2O <=> 1-Hydroxy-2-methyl-2-butenyl 4-diphosphate + 2 Reduced ferredoxin + 2 H+ (R08210, EC 1.17.7.4). Catalysed by 4-hydroxy-3-methylbut-2-en-1-yl diphosphate reductase: Apar_0726.
  L-Glutamate <=> 2-Oxoglutarate. 2 L-Glutamate + NADP+ <=> L-Glutamine + 2-Oxoglutarate + NADPH + H+ (R00114, EC 1.4.1.13). Catalysed by glutamate synthase (NADPH) small chain: Apar_0337.
  3-Phospho-D-glycerate <=> 3-Phospho-D-glyceroyl phosphate. ATP + 3-Phospho-D-glycerate <=> ADP + 3-Phospho-D-glyceroyl phosphate (R01512, EC 2.7.2.3). Catalysed by phosphoglycerate kinase: Apar_0923.
  L-Serine <=> Pyruvate. L-Serine <=> Pyruvate + Ammonia (R00220, EC 4.3.1.17). Catalysed by L-serine dehydratase: Apar_0503.
  L-Cystathionine <=> L-Homocysteine. L-Cystathionine + H2O <=> L-Homocysteine + Ammonia + Pyruvate (R01286, EC 4.4.1.13). Catalysed by cysteine-S-conjugate beta-lyase: Apar_0598.
  2-Oxo-5-methylthiopentanoic acid <=> Homomethionine. 2-Oxo-5-methylthiopentanoic acid + L-Amino acid <=> Homomethionine + 2-Oxo acid (R08622, EC 2.6.1.-). Catalysed by branched-chain amino acid aminotransferase: Apar_1071.
  2-Phospho-D-glycerate <=> Phosphoenolpyruvate. 2-Phospho-D-glycerate <=> Phosphoenolpyruvate + H2O (R00658, EC 4.2.1.11). Catalysed by enolase 1/2/3: Apar_0358.
  2-Phospho-D-glycerate <=> 3-Phospho-D-glycerate (R01518, EC 5.4.2.11). Catalysed by 2,3-bisphosphoglycerate-dependent phosphoglycerate mutase: Apar_0426.
  Ammonia <=> Carbamoyl phosphate. ATP + Ammonia + HCO3- <=> ADP + Carbamoyl phosphate + H2O (R00150, EC 2.7.2.2). Catalysed by carbamate kinase: Apar_0242.
  Ammonia <=> L-Glutamine. L-Glutamine + H2O <=> L-Glutamate + Ammonia (R00256, EC 6.3.5.5). Catalysed by carbamoyl-phosphate synthase large subunit: Apar_0613; carbamoyl-phosphate synthase small subunit: Apar_0612.
  Links Glycerol and Glycerone. Glycerol + NAD+ <=> Glycerone + NADH + H+ (R01034, EC 1.1.1.6). Catalysed by glycerol dehydrogenase: Apar_0061.
  Phosphatidate <=> CDP-diacylglycerol. CTP + Phosphatidate <=> Diphosphate + CDP-diacylglycerol (R01799, EC 2.7.7.41). Catalysed by phosphatidate cytidylyltransferase: Apar_0710.
  S-Adenosylmethioninamine + Putrescine <=> Spermidine. S-Adenosylmethioninamine + Putrescine <=> 5'-Methylthioadenosine + Spermidine (R01920, EC 2.5.1.16). Catalysed by spermidine synthase: Apar_0507.
  sn-Glycerol 3-phosphate <=> Glycerone phosphate. sn-Glycerol 3-phosphate + NAD+ <=> Glycerone phosphate + NADH + H+ (R00842, EC 1.1.1.94). Catalysed by glycerol-3-phosphate dehydrogenase (NAD(P)+): Apar_0730.
  sn-Glycerol 3-phosphate <=> Glycerone phosphate. sn-Glycerol 3-phosphate + NADP+ <=> Glycerone phosphate + NADPH + H+ (R00844, EC 1.1.1.94). Catalysed by glycerol-3-phosphate dehydrogenase (NAD(P)+): Apar_0730.
  sn-Glycerol 3-phosphate <=> 1-Acyl-sn-glycerol 3-phosphate. Acyl phosphate + sn-Glycerol 3-phosphate <=> 1-Acyl-sn-glycerol 3-phosphate + Orthophosphate (R12241, EC 2.3.1.275). Catalysed by acyl phosphate:glycerol-3-phosphate acyltransferase: Apar_0729.
  D-Ribulose 5-phosphate <=> D-Xylulose 5-phosphate (R01529, EC 5.1.3.1). Catalysed by ribulose-phosphate 3-epimerase: Apar_0731.
  D-Fructose 6-phosphate <=> D-Fructose 1,6-bisphosphate. ATP + D-Fructose 6-phosphate <=> ADP + D-Fructose 1,6-bisphosphate (R00756, EC 2.7.1.11). Catalysed by ATP-dependent phosphofructokinase / diphosphate-dependent phosphofructokinase: Apar_0356, Apar_0357.
  D-Fructose 1,6-bisphosphate <=> Glycerone phosphate + D-Glyceraldehyde 3-phosphate (R01068, EC 4.1.2.13). Catalysed by fructose-bisphosphate aldolase, class II: Apar_0396.
  D-Glyceraldehyde 3-phosphate <=> Glycerone phosphate (R01015, EC 5.3.1.1). Catalysed by triosephosphate isomerase (TIM): Apar_0922.
  D-Glyceraldehyde 3-phosphate <=> 3-Phospho-D-glyceroyl phosphate. D-Glyceraldehyde 3-phosphate + Orthophosphate + NAD+ <=> 3-Phospho-D-glyceroyl phosphate + NADH + H+ (R01061, EC 1.2.1.12). Catalysed by glyceraldehyde 3-phosphate dehydrogenase (phosphorylating): Apar_0924.
  D-Glyceraldehyde 3-phosphate + D-Fructose 6-phosphate <=> D-Erythrose 4-phosphate + D-Xylulose 5-phosphate. D-Fructose 6-phosphate + D-Glyceraldehyde 3-phosphate <=> D-Erythrose 4-phosphate + D-Xylulose 5-phosphate (R01067, EC 2.2.1.1). Catalysed by transketolase: Apar_0129, Apar_0130, Apar_0172, Apar_0173, Apar_0333, Apar_0334.
  D-Glyceraldehyde 3-phosphate + Sedoheptulose 7-phosphate <=> D-Xylulose 5-phosphate + D-Ribose 5-phosphate. Sedoheptulose 7-phosphate + D-Glyceraldehyde 3-phosphate <=> D-Ribose 5-phosphate + D-Xylulose 5-phosphate (R01641, EC 2.2.1.1). Catalysed by transketolase: Apar_0129, Apar_0130, Apar_0172, Apar_0173, Apar_0333, Apar_0334.
  D-Ribose 5-phosphate <=> 5-Phospho-alpha-D-ribose 1-diphosphate. ATP + D-Ribose 5-phosphate <=> AMP + 5-Phospho-alpha-D-ribose 1-diphosphate (R01049, EC 2.7.6.1). Catalysed by ribose-phosphate pyrophosphokinase: Apar_0342.
  D-Ribose 5-phosphate <=> D-Ribulose 5-phosphate (R01056, EC 5.3.1.6). Catalysed by ribose 5-phosphate isomerase B: Apar_1307.
  D-Glyceraldehyde 3-phosphate + Sedoheptulose 7-phosphate <=> D-Erythrose 4-phosphate + D-Fructose 6-phosphate. Sedoheptulose 7-phosphate + D-Glyceraldehyde 3-phosphate <=> D-Erythrose 4-phosphate + D-Fructose 6-phosphate (R08575, EC 2.2.1.2). Catalysed by transaldolase: Apar_0332.
  D-Fructose 6-phosphate <=> D-Fructose 1,6-bisphosphate. Diphosphate + D-Fructose 6-phosphate <=> Orthophosphate + D-Fructose 1,6-bisphosphate (R00764, EC 2.7.1.90). Catalysed by ATP-dependent phosphofructokinase / diphosphate-dependent phosphofructokinase: Apar_0356, Apar_0357.
  L-2-Aminoadipate <=> 2-Oxoadipate. L-2-Aminoadipate + 2-Oxoglutarate <=> 2-Oxoadipate + L-Glutamate (R01939, EC 2.6.1.39). Catalysed by 2-aminoadipate transaminase: Apar_0318.
  Deacetylcephalosporin C <=> Cephalosporin C. Cephalosporin C + H2O <=> Deacetylcephalosporin C + Acetate (R03062, EC 3.1.1.41). Catalysed by cephalosporin-C deacetylase: Apar_0930, Apar_0931.
  2,3,4,5-Tetrahydrodipicolinate <=> N-Acetyl-L-2-amino-6-oxopimelate. 2,3,4,5-Tetrahydrodipicolinate + Acetyl-CoA + H2O <=> N-Acetyl-L-2-amino-6-oxopimelate + CoA (R04364, EC 2.3.1.89). Catalysed by tetrahydrodipicolinate N-acetyltransferase: Apar_0517.
  D-Glucose 1-phosphate <=> alpha-D-Glucose 6-phosphate (R00959, EC 5.4.2.2). Catalysed by phosphoglucomutase: Apar_1013.
  alpha-D-Glucose 6-phosphate <=> beta-D-Glucose 6-phosphate (R02739, EC 5.3.1.9). Catalysed by glucose-6-phosphate isomerase: Apar_1318.
  alpha-D-Glucose 6-phosphate <=> beta-D-Fructose 6-phosphate (R02740, EC 5.3.1.9). Catalysed by glucose-6-phosphate isomerase: Apar_1318.
  alpha-D-Glucose 6-phosphate <=> D-Fructose 6-phosphate (R13199, EC 5.3.1.9). Catalysed by glucose-6-phosphate isomerase: Apar_1318.
  D-Glucose 1-phosphate <=> D-Glucose 6-phosphate (R08639, EC 5.4.2.2). Catalysed by phosphoglucomutase: Apar_1013.
  D-Glucose 6-phosphate <=> D-Glucose. ATP + D-Glucose <=> ADP + D-Glucose 6-phosphate (R00299, EC 2.7.1.2). Catalysed by glucokinase: Apar_0320, Apar_0928.
  D-Glucose 6-phosphate <=> D-Fructose 6-phosphate (R00771, EC 5.3.1.9). Catalysed by glucose-6-phosphate isomerase: Apar_1318.
  Starch <=> D-Glucose 1-phosphate. Starch + Orthophosphate <=> Amylose + D-Glucose 1-phosphate (R02111, EC 2.4.1.1). Catalysed by glycogen phosphorylase: Apar_0609, Apar_1050; 4-alpha-glucanotransferase: Apar_0608.
  L-Homoserine <=> O-Succinyl-L-homoserine. Succinyl-CoA + L-Homoserine <=> CoA + O-Succinyl-L-homoserine (R01777, EC 2.3.1.46). Catalysed by homoserine O-succinyltransferase/O-acetyltransferase: Apar_0075.
  Aminofructose 6-phosphate <=> Iminoerythrose 4-phosphate. Aminofructose 6-phosphate + D-Ribose 5-phosphate <=> Iminoerythrose 4-phosphate + Sedoheptulose 7-phosphate (R06590, EC 2.2.1.1). Catalysed by transketolase: Apar_0129, Apar_0130, Apar_0172, Apar_0173, Apar_0333, Apar_0334.
  AMP <=> ADP. ATP + AMP <=> 2 ADP (R00127, EC 2.7.4.3). Catalysed by adenylate kinase: Apar_1140.
  IMP <=> 1-(5'-Phosphoribosyl)-5-formamido-4-imidazolecarboxamide. IMP + H2O <=> 1-(5'-Phosphoribosyl)-5-formamido-4-imidazolecarboxamide (R01127, EC 3.5.4.10). Catalysed by phosphoribosylaminoimidazolecarboxamide formyltransferase / IMP cyclohydrolase: Apar_1330.
  IMP <=> Xanthosine 5'-phosphate. IMP + NAD+ + H2O <=> Xanthosine 5'-phosphate + NADH + H+ (R01130, EC 1.1.1.205). Catalysed by IMP dehydrogenase: Apar_0834.
  Xanthosine 5'-phosphate <=> Xanthine. Xanthosine 5'-phosphate + Diphosphate <=> Xanthine + 5-Phospho-alpha-D-ribose 1-diphosphate (R02142, EC 2.4.2.8). Catalysed by hypoxanthine phosphoribosyltransferase: Apar_0107.
  Xanthosine <=> Xanthine. Xanthosine + Orthophosphate <=> Xanthine + alpha-D-Ribose 1-phosphate (R02297, EC 2.4.2.1). Catalysed by purine-nucleoside phosphorylase: Apar_0977; purine-nucleoside phosphorylase: Apar_0141.
  L-Asparagine <=> L-Aspartate. ATP + L-Aspartate + Ammonia <=> AMP + Diphosphate + L-Asparagine (R00483, EC 6.3.1.1). Catalysed by aspartate--ammonia ligase: Apar_0084.
  L-Asparagine <=> L-Aspartate. L-Asparagine + H2O <=> L-Aspartate + Ammonia (R00485, EC 3.5.1.1). Catalysed by L-asparaginase: Apar_0303.
  (S)-Lactate <=> Pyruvate. (S)-Lactate + NAD+ <=> Pyruvate + NADH + H+ (R00703, EC 1.1.1.27). Catalysed by L-lactate dehydrogenase: Apar_0054.
  Ethanol <=> Acetaldehyde. Ethanol + NAD+ <=> Acetaldehyde + NADH + H+ (R00754, EC 1.1.1.1). Catalysed by acetaldehyde dehydrogenase / alcohol dehydrogenase: Apar_0629.
  5-Phosphoribosylamine <=> 5-Phospho-alpha-D-ribose 1-diphosphate. 5-Phosphoribosylamine + Diphosphate + L-Glutamate <=> L-Glutamine + 5-Phospho-alpha-D-ribose 1-diphosphate + H2O (R01072, EC 2.4.2.14). Catalysed by amidophosphoribosyltransferase: Apar_0033.
  L-Leucine <=> 4-Methyl-2-oxopentanoate. L-Leucine + 2-Oxoglutarate <=> 4-Methyl-2-oxopentanoate + L-Glutamate (R01090, EC 2.6.1.42). Catalysed by branched-chain amino acid aminotransferase: Apar_1071.
  alpha-D-Glucose <=> beta-D-Glucose (R01602, EC 5.1.3.3). Catalysed by aldose 1-epimerase: Apar_0818.
  beta-D-Glucose <=> beta-D-Glucose 6-phosphate. ATP + beta-D-Glucose <=> ADP + beta-D-Glucose 6-phosphate (R01600, EC 2.7.1.2). Catalysed by glucokinase: Apar_0320, Apar_0928.
  Apo-[acyl-carrier protein] <=> Acyl-carrier protein. CoA + Apo-[acyl-carrier protein] <=> Adenosine 3',5'-bisphosphate + Acyl-carrier protein (R01625, EC 2.7.8.7). Catalysed by holo-[acyl-carrier protein] synthase: Apar_1247.
  alpha-D-Glucose <=> alpha-D-Glucose 6-phosphate. ATP + alpha-D-Glucose <=> ADP + alpha-D-Glucose 6-phosphate (R01786, EC 2.7.1.2). Catalysed by glucokinase: Apar_0320, Apar_0928.
  (S)-3-Hydroxybutanoyl-CoA <=> Acetoacetyl-CoA. (S)-3-Hydroxybutanoyl-CoA + NAD+ <=> Acetoacetyl-CoA + NADH + H+ (R01975, EC 1.1.1.35). Catalysed by 3-hydroxyacyl-CoA dehydrogenase: Apar_0174.
  5-Phosphoribosylamine <=> 5'-Phosphoribosylglycinamide. ATP + 5-Phosphoribosylamine + Glycine <=> ADP + Orthophosphate + 5'-Phosphoribosylglycinamide (R04144, EC 6.3.4.13). Catalysed by phosphoribosylamine---glycine ligase: Apar_0026.
  5'-Phosphoribosylglycinamide <=> 5'-Phosphoribosyl-N-formylglycinamide. 10-Formyltetrahydrofolate + 5'-Phosphoribosylglycinamide <=> Tetrahydrofolate + 5'-Phosphoribosyl-N-formylglycinamide (R04325, EC 2.1.2.2). Catalysed by phosphoribosylglycinamide formyltransferase 1: Apar_0035.
  5'-Phosphoribosyl-N-formylglycinamide <=> 2-(Formamido)-N1-(5'-phosphoribosyl)acetamidine. ATP + 5'-Phosphoribosyl-N-formylglycinamide + L-Glutamine + H2O <=> ADP + Orthophosphate + 2-(Formamido)-N1-(5'-phosphoribosyl)acetamidine + L-Glutamate (R04463, EC 6.3.5.3). Catalysed by phosphoribosylformylglycinamidine synthase: Apar_0351.
  2-(Formamido)-N1-(5'-phosphoribosyl)acetamidine <=> Aminoimidazole ribotide. ATP + 2-(Formamido)-N1-(5'-phosphoribosyl)acetamidine <=> ADP + Orthophosphate + Aminoimidazole ribotide (R04208, EC 6.3.3.1). Catalysed by phosphoribosylformylglycinamidine cyclo-ligase: Apar_0034.
  5-Carboxyamino-1-(5-phospho-D-ribosyl)imidazole <=> 1-(5-Phospho-D-ribosyl)-5-amino-4-imidazolecarboxylate (R07405, EC 5.4.99.18). Catalysed by 5-(carboxyamino)imidazole ribonucleotide mutase: Apar_0031.
  1-(5-Phospho-D-ribosyl)-5-amino-4-imidazolecarboxylate <=> 1-(5'-Phosphoribosyl)-5-amino-4-(N-succinocarboxamide)-imidazole. ATP + 1-(5-Phospho-D-ribosyl)-5-amino-4-imidazolecarboxylate + L-Aspartate <=> ADP + Orthophosphate + 1-(5'-Phosphoribosyl)-5-amino-4-(N-succinocarboxamide)-imidazole (R04591, EC 6.3.2.6). Catalysed by phosphoribosylaminoimidazole-succinocarboxamide synthase: Apar_1347.
  1-(5'-Phosphoribosyl)-5-amino-4-(N-succinocarboxamide)-imidazole <=> 1-(5'-Phosphoribosyl)-5-amino-4-imidazolecarboxamide. 1-(5'-Phosphoribosyl)-5-amino-4-(N-succinocarboxamide)-imidazole <=> Fumarate + 1-(5'-Phosphoribosyl)-5-amino-4-imidazolecarboxamide (R04559, EC 4.3.2.2). Catalysed by adenylosuccinate lyase: Apar_1351.
  1-(5'-Phosphoribosyl)-5-amino-4-imidazolecarboxamide <=> 1-(5'-Phosphoribosyl)-5-formamido-4-imidazolecarboxamide. 10-Formyltetrahydrofolate + 1-(5'-Phosphoribosyl)-5-amino-4-imidazolecarboxamide <=> Tetrahydrofolate + 1-(5'-Phosphoribosyl)-5-formamido-4-imidazolecarboxamide (R04560, EC 2.1.2.3). Catalysed by phosphoribosylaminoimidazolecarboxamide formyltransferase / IMP cyclohydrolase: Apar_1330.
  (2S,3S)-3-Hydroxy-2-methylbutanoyl-CoA <=> 2-Methylacetoacetyl-CoA. (2S,3S)-3-Hydroxy-2-methylbutanoyl-CoA + NAD+ <=> 2-Methylacetoacetyl-CoA + NADH + H+ (R04203, EC 1.1.1.35). Catalysed by 3-hydroxyacyl-CoA dehydrogenase: Apar_0174.
  UDP-glucose <=> D-Glucose 1-phosphate. UTP + D-Glucose 1-phosphate <=> Diphosphate + UDP-glucose (R00289, EC 2.7.7.9). Catalysed by UTP--glucose-1-phosphate uridylyltransferase: Apar_1293.
  Sinigrin-6-phosphate + H2O <=> Allyl isothiocyanate + Sulfate + D-Glucose 6-phosphate (R13792, EC 3.2.1.86). Catalysed by 6-phospho-beta-glucosidase: Apar_0078.

## Other genes on the map
  Apar_0696: pyruvate, phosphate dikinase [K01006; EC 2.7.9.1]
  Apar_0854: fatty acid/phospholipid synthesis protein PlsX [K03621; EC 2.3.1.274]

## Modules complete in this genome
  Threonine biosynthesis, aspartate => homoserine => threonine (M00018)
  dTDP-L-Rha biosynthesis, Glc-1P => dTDP-L-Rha (M00793)
